model (SysBioChalmers/EnzymeConstrained_humanModels): Fatty acid desaturation (even-chain)
Organism: Homo sapiens
12 reactions and 5 genes.

- H+ + myristoyl-CoA + NADPH + O2 -> (9E)-tetradecenoyl-CoA + 2 H2O + NADP+ in the cytosol. Stearoyl Coenzyme A 9-Desaturase (EC 1.14.19.1), encoded by SCD or SCD5.
- H+ + myristoyl-CoA + NADPH + O2 -> (7Z)-tetradecenoyl-CoA + 2 H2O + NADP+ in the cytosol. Stearoyl Coenzyme A 9-Desaturase (EC 1.14.19.1), encoded by SCD or SCD5.
- H+ + myristoyl-CoA + NADPH + O2 -> 5-tetradecenoyl-CoA + 2 H2O + NADP+ in the cytosol. Stearoyl Coenzyme A 9-Desaturase (EC 1.14.19.1), encoded by SCD or SCD5.
- H+ + NADPH + O2 + palmitoyl-CoA -> 2 H2O + NADP+ + palmitoleoyl-CoA in the cytosol. HMR_2286 (EC 1.14.19.1), encoded by SCD or SCD5.
- H+ + NADPH + O2 + palmitoyl-CoA -> 7-hexadecenoyl-CoA + 2 H2O + NADP+ in the cytosol. Stearoyl Coenzyme A 9-Desaturase (EC 1.14.19.1), encoded by SCD or SCD5.
- H+ + NADPH + O2 + stearoyl-CoA -> (13Z)-octadecenoyl-CoA + 2 H2O + NADP+ in the cytosol. Stearoyl Coenzyme A 9-Desaturase (EC 1.14.19.1), encoded by SCD or SCD5.
- H+ + NADPH + O2 + stearoyl-CoA -> cis-vaccenoyl-CoA + 2 H2O + NADP+ in the cytosol. Stearoyl Coenzyme A 9-Desaturase (EC 1.14.19.1), encoded by SCD or SCD5.
- H+ + NADPH + O2 + stearoyl-CoA -> 2 H2O + NADP+ + oleoyl-CoA in the cytosol. HMR_2294 (EC 1.14.19.1), encoded by SCD or SCD5.
- H+ + NADPH + O2 + oleoyl-CoA -> (6Z,9Z)-octadecadienoyl-CoA + 2 H2O + NADP+ in the cytosol. HMR 2359 (EC 1.14.19.-), encoded by FADS2 or FADS1 or FADS3.
- H+ + NADPH + O2 + stearoyl-CoA -> (9E)-octadecenoyl-CoA + 2 H2O + NADP+ in the cytosol. Stearoyl Coenzyme A 9-Desaturase (EC 1.14.19.1), encoded by SCD or SCD5.
- H+ + NADPH + O2 + stearoyl-CoA -> (7Z)-octadecenoyl-CoA + 2 H2O + NADP+ in the cytosol. Stearoyl Coenzyme A 9-Desaturase (EC 1.14.19.1), encoded by SCD or SCD5.
- (8Z,11Z)-eicosadienoyl-CoA + H+ + NADPH + O2 -> (5Z,8Z,11Z)-eicosatrienoyl-CoA + 2 H2O + NADP+ in the cytosol. HMR 2365 (EC 1.14.19.-), encoded by FADS2 or FADS1 or FADS3.